Lactose and Galactose Uptake and Utilization in Shewanella pealeana ATCC 700345
Subsystem of Shewanella_pealeana_ATCC_700345_SEED_model (yw595/SEED), a genome-scale metabolic model of Shewanella pealeana ATCC 700345. It holds 4 reactions and 5 genes.

1. Lactose galactohydrolase, EC 3.2.1.23
   H2O + LACT ⇌ D-Glucose + Galactose  (cytosol)
   Genes: peg.601

2. alpha-D-Glucose 1-epimerase, EC 5.1.3.3
   D-Glucose ⇌ beta-D-Glucose  (cytosol)
   Genes: peg.597

3. ATP:D-galactose 1-phosphotransferase, EC 2.7.1.6
   ATP + Galactose ⇌ ADP + D-Galactose 1-phosphate  (cytosol)
   Genes: (peg.1698) or (peg.598)

4. UTP:alpha-D-hexose-1-phosphate uridylyltransferase, EC 2.7.7.10
   UTP + D-Galactose 1-phosphate ⇌ PPi + UDP-galactose  (cytosol)
   Genes: peg.1697